A KEGG organism pathway
Organism: Microbacterium sp. Nx66 (Prokaryotes > Bacteria > Actinomycetota > Microbacterium)
Derived from the reference map by orthology, which does not show that the pathway is active here.
Only part of this genome's gene assignments is listed here.

[Reaction sequence 1]
(1) Pyruvate => (S)-2-Acetolactate. (S)-2-Acetolactate + CO2 <=> 2 Pyruvate (R00226, EC 2.2.1.6). Catalysed by acetolactate synthase I/III small subunit: ilvH (MICNX66_1499).
(2) (S)-2-Acetolactate <=> 3-Hydroxy-3-methyl-2-oxobutanoic acid (R05071, EC 1.1.1.86). Catalysed by ketol-acid reductoisomerase: ilvC (MICNX66_1500).
(3) 3-Hydroxy-3-methyl-2-oxobutanoic acid <=> (R)-2,3-Dihydroxy-3-methylbutanoate. (R)-2,3-Dihydroxy-3-methylbutanoate + NADP+ <=> 3-Hydroxy-3-methyl-2-oxobutanoic acid + NADPH + H+ (R04440, EC 1.1.1.86). Catalysed by ketol-acid reductoisomerase: ilvC.
- Alternative to steps 2-3: (S)-2-Acetolactate => (R)-2,3-Dihydroxy-3-methylbutanoate. (R)-2,3-Dihydroxy-3-methylbutanoate + NADP+ <=> (S)-2-Acetolactate + NADPH + H+ (R04439, EC 1.1.1.86). Catalysed by ketol-acid reductoisomerase: ilvC.
(4) (R)-2,3-Dihydroxy-3-methylbutanoate => 3-Methyl-2-oxobutanoic acid. (R)-2,3-Dihydroxy-3-methylbutanoate <=> 3-Methyl-2-oxobutanoic acid + H2O (R04441, EC 4.2.1.9). Catalysed by dihydroxy-acid dehydratase: ilvD (MICNX66_1497).
(5) 3-Methyl-2-oxobutanoic acid => L-Valine. L-Valine + 2-Oxoglutarate <=> 3-Methyl-2-oxobutanoic acid + L-Glutamate (R01214, EC 2.6.1.42). Catalysed by branched-chain amino acid aminotransferase: ilvE (MICNX66_1519).
(6) New starting compound: 2-Oxobutanoate => (S)-2-Aceto-2-hydroxybutanoate. Pyruvate + 2-Oxobutanoate <=> (S)-2-Aceto-2-hydroxybutanoate + CO2 (R08648, EC 2.2.1.6). Catalysed by acetolactate synthase I/III small subunit: ilvH.
(7) (S)-2-Aceto-2-hydroxybutanoate <=> (R)-3-Hydroxy-3-methyl-2-oxopentanoate (R05069, EC 1.1.1.86). Catalysed by ketol-acid reductoisomerase: ilvC.
(8) (R)-3-Hydroxy-3-methyl-2-oxopentanoate <=> (R)-2,3-Dihydroxy-3-methylpentanoate. (R)-2,3-Dihydroxy-3-methylpentanoate + NADP+ <=> (R)-3-Hydroxy-3-methyl-2-oxopentanoate + NADPH + H+ (R05068, EC 1.1.1.86). Catalysed by ketol-acid reductoisomerase: ilvC.
(9) (R)-2,3-Dihydroxy-3-methylpentanoate => (S)-3-Methyl-2-oxopentanoic acid. (R)-2,3-Dihydroxy-3-methylpentanoate <=> (S)-3-Methyl-2-oxopentanoic acid + H2O (R05070, EC 4.2.1.9). Catalysed by dihydroxy-acid dehydratase: ilvD.
(10) (S)-3-Methyl-2-oxopentanoic acid => L-Isoleucine. L-Isoleucine + 2-Oxoglutarate <=> (S)-3-Methyl-2-oxopentanoic acid + L-Glutamate (R02199, EC 2.6.1.42). Catalysed by branched-chain amino acid aminotransferase: ilvE.

[Reaction sequence 2]
(1) 3-Methyl-2-oxobutanoic acid + Acetyl-CoA => alpha-Isopropylmalate. alpha-Isopropylmalate + CoA <=> Acetyl-CoA + 3-Methyl-2-oxobutanoic acid + H2O (R01213, EC 2.3.3.13). Catalysed by 2-isopropylmalate synthase: leuA (MICNX66_0843), leuA (MICNX66_1934).
(2) alpha-Isopropylmalate <=> (2R,3S)-3-Isopropylmalate. alpha-Isopropylmalate <=> 2-Isopropylmaleate + H2O (R03968, EC 4.2.1.33). Catalysed by 3-isopropylmalate/(R)-2-methylmalate dehydratase large subunit: leuC (MICNX66_1540); 3-isopropylmalate/(R)-2-methylmalate dehydratase small subunit: leuD (MICNX66_1541). Then: (2R,3S)-3-Isopropylmalate <=> 2-Isopropylmaleate + H2O (R04001, EC 4.2.1.33). Catalysed by 3-isopropylmalate/(R)-2-methylmalate dehydratase large subunit: leuC; 3-isopropylmalate/(R)-2-methylmalate dehydratase small subunit: leuD.
(3) (2R,3S)-3-Isopropylmalate => 4-Methyl-2-oxopentanoate. (2R,3S)-3-Isopropylmalate + NAD+ <=> (2S)-2-Isopropyl-3-oxosuccinate + NADH + H+ (R04426, EC 1.1.1.85). Catalysed by 3-isopropylmalate dehydrogenase: leuB (MICNX66_1518). Then: 4-Methyl-2-oxopentanoate + CO2 <=> (2S)-2-Isopropyl-3-oxosuccinate (R01652). Non-enzymatic.

[Reaction sequence 3 (genes listed for only part of it)]
(1) Pyruvate => (R)-2-Methylmalate. Reaction R07399.
(2) (R)-2-Methylmalate => 2-Methylmaleate. (R)-2-Methylmalate <=> 2-Methylmaleate + H2O (R03896, EC 4.2.1.35). Catalysed by 3-isopropylmalate/(R)-2-methylmalate dehydratase large subunit: leuC; 3-isopropylmalate/(R)-2-methylmalate dehydratase small subunit: leuD.
(3) 2-Methylmaleate => D-erythro-3-Methylmalate. 2-Methylmaleate + H2O <=> D-erythro-3-Methylmalate (R03898, EC 4.2.1.35). Catalysed by 3-isopropylmalate/(R)-2-methylmalate dehydratase large subunit: leuC; 3-isopropylmalate/(R)-2-methylmalate dehydratase small subunit: leuD.
(4) D-erythro-3-Methylmalate => 2-Oxobutanoate. 2-Oxobutanoate + CO2 + NADH + H+ <=> D-erythro-3-Methylmalate + NAD+ (R00994, EC 1.1.1.85). Catalysed by 3-isopropylmalate dehydrogenase: leuB.

[Further reactions]
- L-Threonine => 2-Oxobutanoate. L-Threonine <=> 2-Oxobutanoate + Ammonia (R00996, EC 4.3.1.19). Catalysed by threonine dehydratase: tdcB (MICNX66_1093).
- 3-Methyl-2-oxobutanoic acid <=> L-Valine. L-Valine + Pyruvate <=> 3-Methyl-2-oxobutanoic acid + L-Alanine (R01215, EC 2.6.1.66). Catalysed by alanine-synthesizing transaminase: yfbQ (MICNX66_1273), yfbQ (MICNX66_2902).
- L-Leucine <=> 4-Methyl-2-oxopentanoate. L-Leucine + 2-Oxoglutarate <=> 4-Methyl-2-oxopentanoate + L-Glutamate (R01090, EC 2.6.1.42). Catalysed by branched-chain amino acid aminotransferase: ilvE.

This pathway is Valine, leucine and isoleucine biosynthesis - Microbacterium sp. Nx66.
KEGG pathway minx00290
Class: Metabolism > Amino acid metabolism

[Modules complete in this genome]
- Valine/isoleucine biosynthesis, pyruvate => valine / 2-oxobutanoate => isoleucine (M00019)
- Isoleucine biosynthesis, threonine => 2-oxobutanoate => isoleucine (M00570)
- Leucine biosynthesis, 2-oxoisovalerate => 2-oxoisocaproate (M00432)
